1496.2545.PATRIC.KEGGprot.bhi (csbl/cdifficile_diet_interactions): Aminobenzoate degradation
Organism: an organism or community that the file does not name
4 reactions and 8 genes.
The model file names no subsystems; reactions are grouped by the subsystem or pathway that their identifiers have in BiGG, VMH, KEGG or MetaCyc, so a group may be only a fragment of its pathway.
Gene identifiers with a prefix, such as cdc:CD196_2519, appear to be sequence matches in KEGG and can belong to other species.

- 3-Hydroxy-5-oxohexanoate + Acetyl-CoA <=> 3-Hydroxy-5-oxohexanoyl-CoA + Acetate in the cytosol. 3-hydroxy-5-oxohexanoyl-CoA:acetate CoA-transferase (EC 2.8.3.-, 2.8.3.8), encoded by cdc:CD196_2519 or cdc:CD196_2518.
- Benzamide + H2O => NH3 + Benzoate in the cytosol. Acylamide aminohydrolase (EC 3.5.1.4), encoded by vei:Veis_0353 or fbt:D770_25305 or lagg:B0E33_10030.
- Cyanobenzene + 2 H2O <=> NH3 + Benzoate in the cytosol. Nitrile aminohydrolase (EC 3.5.5.1), encoded by lrs:PX52LOC_04805 or cdc:CD196_2686.
- 4-Hydroxybenzoate + H+ => Phenol + CO2 in the cytosol. 4-Hydroxybenzoate Carboxy-Lyase (Phenol-Forming) (EC 4.1.1.61), encoded by din:Selin_2041.